AGORA2 Lactobacillus johnsonii FI9785: Purine synthesis
Organism: Lactobacillus johnsonii FI9785
7 reactions and 3 genes.
Reactions are grouped by the subsystem they have in other AGORA2 strains.

- N6-(1,2-Dicarboxyethyl)-AMP <-> AMP + Fumarate in the cytoplasm. adenylsuccinate lyase (EC 4.3.2.2), encoded by FI9785_RS01945 or WP_012845709.1 or FI9785_RS01945 or WP_012845709.1. Rhea 16856; KEGG R01083; MetaNetX MNXR95493.
- (S)-2-[5-Amino-1-(5-phospho-D-ribosyl)imidazole-4-carboxamido]succinate <-> 5-Amino-1-(5-Phospho-D-ribosyl)imidazole-4-carboxamide + Fumarate in the cytoplasm. adenylosuccinate lyase (EC 4.3.2.2), encoded by FI9785_RS01945 or WP_012845709.1 or WP_012845709.1 or FI9785_RS01945. MetaNetX MNXR95494.
- L-glutamine + H2O + 5-Phospho-alpha-D-ribose 1-diphosphate -> L-glutamate + Diphosphate + 5-Phospho-beta-D-ribosylamine in the cytoplasm. Glutamine Phosphoribosyldiphosphate Amidotransferase (EC 2.4.2.14), no gene assigned. Rhea 14908; KEGG R01072; MetaNetX MNXR100287.
- ATP + Glycine + 5-Phospho-beta-D-ribosylamine -> ADP + N1-(5-Phospho-D-ribosyl)glycinamide + H+ + phosphate in the cytoplasm. phosphoribosylglycinamide synthetase (EC 6.3.4.13), no gene assigned. MetaNetX MNXR69784.
- ATP + Formate + N1-(5-Phospho-D-ribosyl)glycinamide -> ADP + N2-Formyl-N1-(5-phospho-D-ribosyl)glycinamide + H+ + phosphate in the cytoplasm. GAR transformylase-T (EC 2.1.2.-), no gene assigned. MetaNetX MNXR2552.
- ATP + N2-Formyl-N1-(5-phospho-D-ribosyl)glycinamide + L-glutamine + H2O -> ADP + 2-(Formamido)-N1-(5-phospho-D-ribosyl)acetamidine + L-glutamate + H+ + phosphate in the cytoplasm. Phosphoribosylformylglycinamidine Synthase (EC 6.3.5.3), no gene assigned. MetaNetX MNXR103165.
- ATP + 2-(Formamido)-N1-(5-phospho-D-ribosyl)acetamidine -> ADP + 5-amino-1-(5-phospho-D-ribosyl)imidazole + 2 H+ + phosphate in the cytoplasm. phosphoribosylaminoimidazole synthase (EC 6.3.3.1), encoded by 633699.4.401_11.peg. MetaNetX MNXR103157.